One subsystem of AGORA2 Blautia torques ERR1022304, a genome-scale metabolic model of Blautia torques ERR1022304, version 2.01: 5 reactions and 8 genes.

reaction | equation | compartment | EC | gene rule | PMID
glutamate racemase | D-Glutamate <=> L-glutamate | cytosol | 5.1.1.3 | ERR1022304.contigs.RAST.CDS.875 | -
Glutamine Synthetase | ATP + L-glutamate + Ammonium => ADP + L-glutamine + H+ + phosphate | cytosol | 6.3.1.2 | (ERR1022304.contigs.RAST.CDS.1682 or ERR1022304.contigs.RAST.CDS.1946) or ERR1022304.contigs.RAST.CDS.1677 | -
glutaminase | L-glutamine + H2O => L-glutamate + Ammonium | cytosol | 1.4.1.13, 1.4.7.1, 3.5.1.2, 3.5.1.38, 4.3.3.6, 6.3.4.2, 6.3.5.2, 6.3.5.4, 6.3.5.5 | ERR1022304.contigs.RAST.CDS.1448 | -
glutamate dehydrogenase (NADP) | L-glutamate + H2O + NADP+ <=> 2-Oxoglutarate + H+ + NADPH + Ammonium | cytosol | 1.4.1.4 | ERR1022304.contigs.RAST.CDS.2272 | -
L-Glutamate:NADP+ oxidoreductase (transaminating) | 2 L-glutamate + NADP+ <=> 2-Oxoglutarate + L-glutamine + H+ + NADPH | cytosol | 1.4.1.13 | (ERR1022304.contigs.RAST.CDS.1679 or ERR1022304.contigs.RAST.CDS.1960) and unknown gene | -

Genes: ERR1022304.contigs.RAST.CDS.1682, ERR1022304.contigs.RAST.CDS.1946, ERR1022304.contigs.RAST.CDS.1677, ERR1022304.contigs.RAST.CDS.2272, ERR1022304.contigs.RAST.CDS.1448, ERR1022304.contigs.RAST.CDS.1679, ERR1022304.contigs.RAST.CDS.1960, ERR1022304.contigs.RAST.CDS.875

Subsystem: Glutamate metabolism